Homologous recombination - Mycoplasmoides genitalium M6320
KEGG pathway mgx03440
Organism: Mycoplasmoides genitalium M6320 (Prokaryotes > Bacteria > Mycoplasmatota > Mycoplasmoides)
Genes are placed on KEGG's reference pathway by orthology. The organism may not use every step.
Class: Genetic Information Processing > Replication and repair

[Genes]
CM1_00535: single-strand binding protein family [K03111]
recA (CM1_02040): recombinase A [K03553]
ruvA (CM1_02185): Holliday junction DNA helicase RuvA [K03550]
ruvB (CM1_02190): Holliday junction DNA helicase RuvB [K03551; EC 5.6.2.4]
CM1_01575: DNA polymerase III subunit alpha [K02337; EC 2.7.7.7]
CM1_00145: DNA polymerase III PolC [K03763; EC 2.7.7.7]
CM1_00005: DNA polymerase III subunit beta [K02338; EC 2.7.7.7]
CM1_02525: DNA polymerase III subunits gamma/tau [K02343; EC 2.7.7.7]
CM1_01895: DNA polymerase III subunit delta [K02340; EC 2.7.7.7]
CM1_00035: DNA polymerase III subunit delta' [K02341; EC 2.7.7.7]
